Tryptophan metabolism in Bacteroides intestinalis 341, DSM 17393
Subsystem of AGORA 1.03 Bacteroides intestinalis 341, DSM 17393, a genome-scale metabolic model of Bacteroides intestinalis 341, DSM 17393. It holds 10 reactions and 11 genes.

- chorismate + L-glutamine -> anthranilate + L-glutamate(1-) + H+ + pyruvate in the cytosol. anthranilate synthase (EC 4.1.3.27), encoded by 471870.8.peg.1784 and 471870.8.peg.1785.
- anthranilate + 5-Phospho-alpha-D-ribose 1-diphosphate -> Diphosphate + N-(5-Phospho-D-ribosyl)anthranilate in the cytosol. anthranilate phosphoribosyltransferase (EC 2.4.2.18), encoded by 471870.8.peg.1783.
- N-(5-Phospho-D-ribosyl)anthranilate <-> 1-(2-Carboxyphenylamino)-1-deoxy-D-ribulose 5-phosphate in the cytosol. phosphoribosylanthranilate isomerase (EC 5.3.1.24), encoded by 471870.8.peg.1781.
- 1-(2-Carboxyphenylamino)-1-deoxy-D-ribulose 5-phosphate + H+ -> C-(3-Indolyl)-glycerol 3-phosphate + CO2 + H2O in the cytosol. indole-3-glycerol-phosphate synthase (EC 4.1.1.48), encoded by 471870.8.peg.1782.
- C-(3-Indolyl)-glycerol 3-phosphate + L-serine -> Glyceraldehyde 3-phosphate + H2O + L-tryptophan in the cytosol. tryptophan synthase (indoleglycerol phosphate) (EC 4.2.1.20), encoded by (471870.8.peg.1779 and 471870.8.peg.1786) or 471870.8.peg.2569 and 471870.8.peg.3639.
- H2O + L-tryptophan -> Indole + Ammonium + pyruvate in the cytosol. Tryptophanase (L-tryptophan) irreversible, encoded by 471870.8.peg.2745.
- Indole + L-serine -> H2O + L-tryptophan in the cytosol. tryptophan synthase (indole) (EC 4.2.1.122, 4.2.1.20), encoded by (471870.8.peg.1779 and 471870.8.peg.1786) or 471870.8.peg.2569 and 471870.8.peg.3639.
- 2-Oxoglutarate + L-tryptophan <-> L-glutamate(1-) + Indolepyruvate in the cytosol. tryptophan transaminase (EC 2.6.1.27), encoded by 471870.8.peg.2767.
- C-(3-Indolyl)-glycerol 3-phosphate -> Glyceraldehyde 3-phosphate + Indole in the cytosol. tryptophan synthase (indoleglycerol phosphate) (EC 4.1.2.8, 4.2.1.20), encoded by (471870.8.peg.1779 and 471870.8.peg.1786) or 471870.8.peg.2569 and 471870.8.peg.3639.
- chorismate + Ammonium -> anthranilate + H2O + H+ + pyruvate in the cytosol. anthranilate synthase 2 (EC 4.1.3.27), encoded by 471870.8.peg.1784 and 471870.8.peg.1785.

Genes: 471870.8.peg.1783, 471870.8.peg.1784, 471870.8.peg.1785, 471870.8.peg.1782, 471870.8.peg.1781, 471870.8.peg.2745, 471870.8.peg.1779, 471870.8.peg.1786, 471870.8.peg.2569, 471870.8.peg.3639, 471870.8.peg.2767